blankName (saracardoso/Metabolic_Models): Prostaglandin biosynthesis
Organism: Homo sapiens
61 reactions and 39 genes.

1. MAR01305, EC 1.14.99.1
   arachidonate + 2 O2 -> prostaglandin G2  (endoplasmic reticulum)
   Genes: PTGS2 or PTGS1
   Evidence: PMID 4521806, 4776443 Closed in the default model.

2. MAR01307, EC 1.14.99.1
   2 H+ + prostaglandin G2 -> H2O + prostaglandin H2  (endoplasmic reticulum)
   Genes: PTGS2 or PTGS1
   Evidence: PMID 4514999 Closed in the default model.

3. MAR01308, EC 5.3.99.4
   prostaglandin H2 -> prostaglandin I2  (endoplasmic reticulum)
   Genes: PTGIS
   Evidence: PMID 15115769 Closed in the default model.

4. MAR01313, EC 5.3.99.5
   prostaglandin H2 -> thromboxane A2  (endoplasmic reticulum)
   Genes: TBXAS1
   Evidence: PMID 7925341, 11465543 Closed in the default model.

5. MAR01315
   H2O + thromboxane A2 -> thromboxane B2  (endoplasmic reticulum) Closed in the default model.

6. MAR01310
   6-oxo-prostaglandin F1alpha -> H2O + prostaglandin I2  (endoplasmic reticulum)
   Evidence: PMID 10534257 Closed in the default model.

7. NAD Dependent 11-Hydroxythromboxane B2 Dehydrogenase
   11-dehydro-thromboxane B2 + H+ + NADH <-> NAD+ + thromboxane B2  (cytosol)

8. MAR01319
   6-oxo-prostaglandin E1 + H+ + NADH <-> 6-oxo-prostaglandin F1alpha + NAD+  (cytosol)

9. MAR01318
   6-oxo-prostaglandin F1alpha -> H2O + prostaglandin I2  (cytosol) Closed in the default model.

10. MAR01320
   6-oxo-prostaglandin F1alpha + 2 H+ + 2 NADH <-> H2O + 2 NAD+ + prostaglandin F1alpha  (cytosol)

11. MAR01321, EC 4.2.1.-
   H2O + prostaglandin A2 -> prostaglandin E2  (cytosol)
   Genes: RPP14 or SCARF2
   Evidence: PMID 10200320, 234423 Closed in the default model.

12. MAR01324
   H2O + prostaglandin B2 <-> prostaglandin E2  (cytosol)
   Evidence: PMID 11447235

13. MAR01341, EC 3.1.-.-
   H2O + prostaglandin-PGE2-glyceryl ester <-> glycerol + H+ + prostaglandin E2  (cytosol)
   Evidence: PMID 11447235

14. MAR01342, EC 3.1.-.-
   H2O + prostaglandin-PGE2-1-glyceryl ester <-> glycerol + H+ + prostaglandin E2  (cytosol)
   Evidence: PMID 11447235

15. MAR01343, EC 3.1.-.-
   H2O + prostaglandin-PGE2-3-glyceryl ester <-> glycerol + H+ + prostaglandin E2  (cytosol)
   Evidence: PMID 11447235

16. MAR01347, EC 3.5.1.99
   2-arachidonoylglycerol + H2O <-> arachidonate + glycerol + H+  (cytosol)
   Genes: FAAH
   Evidence: PMID 12023533, 11585048

17. MAR01346, EC 3.5.1.99
   arachidonate + ethanolamine -> anandamide + H2O  (cytosol)
   Genes: FAAH
   Evidence: PMID 11585048, 12023533, 12060782, 11585048

18. MAR01364
   arachidonate + O2- -> 12-peroxy-(5Z,8Z,10E,14Z)-eicosatetraenoate + H+  (cytosol)
   Evidence: PMID 2123555

19. MAR01365
   12-peroxy-(5Z,8Z,10E,14Z)-eicosatetraenoate + ascorbate + O2 -> 11,15-cyclo-12,14-cycloperoxy-8-hydroperoxy-(5Z,9E)-eicosadienoate + monodehydroascorbate  (cytosol)
   Evidence: PMID 2123555

20. MAR01366
   11,15-cyclo-12,14-cycloperoxy-8-hydroperoxy-(5Z,9E)-eicosadienoate + 4 H+ <-> 11,15-cyclo-8,12,14-trihydroxy-(5Z,9E)-eicosadienoic acid + H2O  (cytosol)
   Evidence: PMID 2123555

21. MAR01322, EC 5.3.-.-
   prostaglandin A2 -> prostaglandin C2  (cytosol)
   Evidence: PMID 234423 Closed in the default model.

22. MAR01323, EC 5.3.3.9
   prostaglandin B2 -> prostaglandin C2  (cytosol)
   Evidence: PMID 234423 Closed in the default model.

23. MAR01328
   15-keto-prostaglandin F2alpha + H+ + NADH <-> NAD+ + prostaglandin F2alpha  (cytosol)

24. MAR01325, EC 1.1.1.188
   NAD+ + prostaglandin F2alpha -> H+ + NADH + prostaglandin H2  (cytosol)
   Genes: AKR1C3

25. MAR01312, EC 5.3.99.3
   prostaglandin H2 -> prostaglandin E2  (cytosol)
   Genes: PTGES3 or PTGES2 or PTGES
   Evidence: PMID 10922363 Closed in the default model.

26. MAR01330, EC 5.3.99.2
   prostaglandin H2 -> prostaglandin D2  (cytosol)
   Genes: PTGDS or HPGDS Closed in the default model.

27. MAR01329, EC 1.1.1.188
   H+ + NADPH + prostaglandin D2 <-> NADP+ + prostaglandin F2alpha  (cytosol)
   Genes: AKR1C3

28. MAR01326, EC 1.1.1.188
   NADP+ + prostaglandin F2alpha -> H+ + NADPH + prostaglandin H2  (cytosol)
   Genes: AKR1C3
   Evidence: PMID 12543809, 7948008

29. MAR01339, EC 5.3.99.5
   12(S)-HHT + H+ + malonic-dialdehyde <-> prostaglandin H2  (cytosol)
   Genes: TBXAS1
   Evidence: PMID 6812567, 6440597, 11097184, 6440597

30. MAR01327, EC 1.1.1.184, 1.1.1.189
   NADP+ + prostaglandin F2alpha -> H+ + NADPH + prostaglandin E2  (cytosol)
   Genes: DHRS4 or CBR1 or CBR3 or AKR1C3

31. MAR01336
   15-dehydro-prostaglandin D2 + H+ + NADPH <-> NADP+ + prostaglandin D2  (cytosol)

32. MAR01338
   15-deoxy-delta-12,14-PGD2 + H2O <-> prostaglandin D2  (cytosol)

33. MAR01383
   9-deoxy-delta12-PGD2 + H2O <-> 2 H+ + prostaglandin D2  (cytosol)
   Evidence: PMID 9755286

34. MAR01333
   H2O + prostaglandin J2 <-> prostaglandin D2  (endoplasmic reticulum)
   Evidence: PMID 9755286, 10200320, 10200320, 11786541, 8521498, 8521498, 11786541

35. MAR01334
   15-deoxy-PGD2 + H2O -> prostaglandin D2  (cytosol)
   Evidence: PMID 8521498, 11786541 Closed in the default model.

36. MAR01335
   delta-12-prostaglandin J2 + H2O -> prostaglandin D2  (endoplasmic reticulum)
   Evidence: PMID 9755286 Closed in the default model.

37. MAR01337
   13,14-dihydro-15-keto-PGD2 <-> 15-dehydro-prostaglandin D2 + 2 H+  (cytosol)

38. MAR01344, EC 1.1.1.141
   15-oxo-prostaglandin E2-glyceryl ester + H+ + NADPH <-> NADP+ + prostaglandin-PGE2-glyceryl ester  (cytosol)
   Genes: HPGD

39. MAR01345
   H2O + prostaglandin-PGB2-glyceryl ester <-> prostaglandin-PGE2-glyceryl ester  (cytosol)
   Evidence: PMID 11447235

40. MAR01350, EC 1.14.99.1
   2-arachidonoylglycerol + O2 -> 12-hydroperoxyeicosatetraenoate-glyceryl-ester  (cytosol)
   Genes: PTGS2 or PTGS1
   Evidence: PMID 12244105

41. MAR01370, EC 2.5.1.18
   GSH + prostaglandin A2 <-> S-(PGA2)-glutathione  (cytosol)
   Genes: MGST1 or GSTO2 or GSTP1 or MGST2 or GSTT2 or GSTZ1 or GSTT2B or GSTM1 or GSTM5 or GSTM3 or MGST3 or PTGES or GSTO1 or HPGDS or GSTM4 or GSTA4 or GSTA3 or GSTA5 or GSTK1 or GSTM2 or GSTA1 or GSTA2
   Evidence: PMID 9755286

42. MAR01374
   15-deoxy-delta-12,14-PGJ2 + H2O <-> delta-12-prostaglandin J2  (cytosol)

43. MAR01373
   delta-12-prostaglandin J2 <-> prostaglandin J2  (cytosol)

44. MAR01332
   H2O + prostaglandin J2 -> prostaglandin D2  (cytosol)
   Evidence: PMID 9755286, 10200320, 10200320, 11786541, 8521498, 8521498, 11786541 Closed in the default model.

45. MAR01367, EC 1.1.1.188, 2.5.1.18
   GSH + prostaglandin J2 <-> S-(PGJ2)-glutathione  (cytosol)
   Genes: MGST1 or GSTO2 or GSTP1 or MGST2 or GSTT2 or GSTZ1 or GSTT2B or GSTM1 or GSTM5 or GSTM3 or MGST3 or PTGES or GSTO1 or HPGDS or GSTM4 or GSTA4 or GSTA3 or GSTA5 or AKR1C3 or GSTK1 or GSTM2 or GSTA1 or GSTA2
   Evidence: PMID 9755286, 9755286

46. MAR01379, EC 2.5.1.18
   delta-12-prostaglandin J2 + GSH <-> S-(9-deoxy-delta9,12-PGD2)-glutathione  (cytosol)
   Genes: MGST1 or GSTO2 or GSTP1 or MGST2 or GSTT2 or GSTZ1 or GSTT2B or GSTM1 or GSTM5 or GSTM3 or MGST3 or PTGES or GSTO1 or HPGDS or GSTM4 or GSTA4 or GSTA3 or GSTA5 or GSTK1 or GSTM2 or GSTA1 or GSTA2
   Evidence: PMID 9755286

47. MAR01382, EC 1.1.1.188
   H+ + NADPH + S-(9-deoxy-delta9,12-PGD2)-glutathione <-> NADP+ + S-(11-OH-9-deoxy-delta9,12-PGD2)-glutathione  (cytosol)
   Genes: AKR1C3
   Evidence: PMID 9755286

48. MAR01375
   15-deoxy-prostaglandin J2 + H2O -> prostaglandin J2  (cytosol)
   Evidence: PMID 10200320, 8521498, 11786541 Closed in the default model.

49. MAR01376
   15-deoxy-prostaglandin J2 + H2O -> delta-12-prostaglandin J2  (cytosol)
   Evidence: PMID 11786541, 8521498, 11786541, 8521498 Closed in the default model.

50. MAR01384, EC 2.5.1.18
   9-deoxy-delta12-PGD2 + GSH <-> S-(9-deoxy-delta12-PGD2)-glutathione  (cytosol)
   Genes: MGST1 or GSTO2 or GSTP1 or MGST2 or GSTT2 or GSTZ1 or GSTT2B or GSTM1 or GSTM5 or GSTM3 or MGST3 or PTGES or GSTO1 or HPGDS or GSTM4 or GSTA4 or GSTA3 or GSTA5 or GSTK1 or GSTM2 or GSTA1 or GSTA2
   Evidence: PMID 9755286

51. MAR01387, EC 1.1.1.188
   H+ + NADPH + S-(9-deoxy-delta12-PGD2)-glutathione <-> NADP+ + S-(11-hydroxy-9-deoxy-delta12-PGD2)-glutathione  (cytosol)
   Genes: AKR1C3
   Evidence: PMID 9755286

52. MAR01388, EC 1.13.11.33
   dihomo-gamma-linolenate + O2 -> 15-HpETrE  (cytosol)
   Genes: ALOX15 or ALOX15B Closed in the default model.

53. MAR01389
   15(S)-HETrE + H2O -> 15-HpETrE + 2 H+  (cytosol)
   Evidence: PMID 10617998, 1329675 Closed in the default model.

54. MAR01390, EC 1.14.99.1
   dihomo-gamma-linolenate + 2 O2 -> prostaglandin G1  (cytosol)
   Genes: PTGS2 or PTGS1
   Evidence: PMID 9115911, 9732298 Closed in the default model.

55. MAR01391, EC 1.14.99.1
   dihomo-gamma-linolenate + 2 O2 -> prostaglandin G1  (endoplasmic reticulum)
   Genes: PTGS2 or PTGS1
   Evidence: PMID 9115911, 9732298

56. MAR01393, EC 1.14.99.1
   2 H+ + prostaglandin G1 <-> H2O + prostaglandin H1  (endoplasmic reticulum)
   Genes: PTGS2 or PTGS1

57. MAR01395, EC 4.2.1.-
   H2O + prostaglandin A1 -> prostaglandin E1  (cytosol)
   Genes: RPP14 or SCARF2
   Evidence: PMID 234423 Closed in the default model.

58. MAR01394, EC 5.3.99.3
   prostaglandin E1 -> prostaglandin H1  (cytosol)
   Genes: PTGES3 or PTGES2 or PTGES
   Evidence: PMID 9732298, 9115911 Closed in the default model.

59. MAR01398, EC 2.5.1.18
   GSH + prostaglandin A1 <-> S-(PGA1)-glutathione  (cytosol)
   Genes: MGST1 or GSTO2 or GSTP1 or MGST2 or GSTT2 or GSTZ1 or GSTT2B or GSTM1 or GSTM5 or GSTM3 or MGST3 or PTGES or GSTO1 or HPGDS or GSTM4 or GSTA4 or GSTA3 or GSTA5 or GSTK1 or GSTM2 or GSTA1 or GSTA2
   Evidence: PMID 9755286

60. MAR01401, EC 5.3.3.9
   prostaglandin A1 -> prostaglandin C1  (cytosol)
   Evidence: PMID 234423 Closed in the default model.

61. MAR01402, EC 5.3.3.9
   prostaglandin B1 -> prostaglandin C1  (cytosol)
   Evidence: PMID 234423 Closed in the default model.

Genes: PTGS2, PTGS1, PTGIS, PTGES3, PTGES2, PTGES, TBXAS1, RPP14, SCARF2, AKR1C3, DHRS4, CBR1, CBR3, PTGDS, HPGDS, HPGD, FAAH, MGST1, GSTO2, GSTP1, MGST2, GSTT2, GSTZ1, GSTT2B, GSTM1, GSTM5, GSTM3, MGST3, GSTO1, GSTM4, GSTA4, GSTA3, GSTA5, GSTK1, GSTM2, GSTA1, GSTA2, ALOX15, ALOX15B